One subsystem of Stanieria-Cyanosphaera (paromita98/RECONSTRUCTION-OF-GENOME-SCALE-METABOLIC-MODEL), a genome-scale metabolic model of Stanieria cyanosphaera: 7 reactions and 1 gene.

- H2O + L-Cysteine → H+ + Pyruvate + NH3 + H2S in the cytosol. L-Cysteine hydrogen-sulfide-lyase (deaminating; pyruvate-forming) (EC 4.4.1.1, 4.4.1.28), encoded by NC_019748_1_4295754_4296686.
- H2O + L-Cystine ⇌ Pyruvate + NH3 + Thiocysteine in the cytosol. L-Cystine L-Cysteine-lyase (deaminating) (EC 4.4.1.13, 4.4.1.6, 4.4.1.8), no gene assigned.
- H2O + Cystathionine → Pyruvate + NH3 + Homocysteine in the cytosol. Cystathionine L-homocysteine-lyase (deaminating) (EC 4.4.1.13, 4.4.1.6, 4.4.1.8), no gene assigned.
- H2O + Selenocystathionine → Pyruvate + NH3 + Selenohomocysteine in the cytosol. Selenocystathionine L-homocysteine-lyase (deaminating) (EC 4.4.1.13, 4.4.1.6, 4.4.1.8), no gene assigned.
- H2O + H+ + S-Alkyl-L-cysteine → Pyruvate + NH3 + Alkyl thiol in the cytosol. S-Alkyl-L-cysteine alkylthiol-lyase (deaminating) (EC 4.4.1.13, 4.4.1.6, 4.4.1.8), no gene assigned.
- H2O + H+ + S-Aryl-L-cysteine → Pyruvate + NH3 + RSH in the cytosol. RS-CH2-CH(NH3+)COO- thiol-lyase (deaminating) (EC 4.4.1.13, 4.4.1.6, 4.4.1.8), no gene assigned.
- H2O + (2R)-2-azaniumyl-4-{[(2R)-2-azaniumyl-2-carboxylatoethyl]sulfanyl}butanoate → Pyruvate + NH3 + Homocysteine in the cytosol. L-cystathionine L-homocysteine-lyase (deaminating; pyruvate-forming) (EC 4.4.1.13, 4.4.1.6, 4.4.1.8), no gene assigned.

Subsystem: glucosinolate biosynthesis from phenylalanine